bin2.mdl (vicru93/Community-scale-metabolic-modelling-in-AD): Pentose phosphate pathway
Organism: an organism or community that the file does not name
3 reactions.
The model file names no subsystems; reactions are grouped by the subsystem or pathway that their identifiers have in BiGG, VMH, KEGG or MetaCyc, so a group may be only a fragment of its pathway.

1. ATP:D-ribose 5-phosphotransferase (rxn00772_c0), EC 2.7.1.15
   ATP + D-Ribose => ADP + H+ + ribose-5-phosphate  (cytosol)

2. 6-Phospho-D-gluconate:NADP+ 2-oxidoreductase (decarboxylating) (rxn01115_c0), EC 1.1.1.351, 1.1.1.44
   NADP + 6-Phospho-D-gluconate => NADPH + CO2 + D-Ribulose5-phosphate  (cytosol)

3. D-ribose-5-phosphate aldose-ketose-isomerase (rxn00777_c0), EC 5.3.1.6
   D-Ribulose5-phosphate => ribose-5-phosphate  (cytosol)